Cardiolipin Biosynthesis CL(10:0/19:0/i-19:0/i-20:0) (SMP0600798)

Organism: Rattus norvegicus
Category: Metabolite Pathway / Metabolic
Propagated by homology from SMP0178937

Description
Cardiolipin (CL) is an important component of the inner mitochondrial membrane where it constitutes about 20% of the total lipid composition. It is essential for the optimal function of numerous enzymes that are involved in mitochondrial energy metabolism (Wikipedia). Cardiolipin biosynthesis occurs mainly in the mitochondria, but there also exists an alternative synthesis route for CDP-diacylglycerol that takes place in the endoplasmic reticulum. This second route may supplement this pathway. All membrane-localized enzymes are coloured dark green in the image. First, dihydroxyacetone phosphate (or glycerone phosphate) from glycolysis is used by the cytosolic enzyme glycerol-3-phosphate dehydrogenase [NAD(+)] to synthesize sn-glycerol 3-phosphate. Second, the mitochondrial outer membrane enzyme glycerol-3-phosphate acyltransferase esterifies an acyl-group to the sn-1 position of sn-glycerol 3-phosphate to form 1-acyl-sn-glycerol 3-phosphate (lysophosphatidic acid or LPA). Third, the enzyme 1-acyl-sn-glycerol-3-phosphate acyltransferase converts LPA into phosphatidic acid (PA or 1,2-diacyl-sn-glycerol 3-phosphate) by esterifying an acyl-group to the sn-2 position of the glycerol backbone. PA is then transferred to the inner mitochondrial membrane to continue cardiolipin synthesis. Fourth, magnesium-dependent phosphatidate cytidylyltransferase catalyzes the conversion of PA into CDP-diacylglycerol. Fifth, CDP-diacylglycerol--glycerol-3-phosphate 3-phosphatidyltransferase synthesizes phosphatidylglycerophosphate (PGP). Sixth, phosphatidylglycerophosphatase and protein-tyrosine phosphatase dephosphorylates PGP to form phosphatidylglycerol (PG). Last, cardiolipin synthase catalyzes the synthesis of cardiolipin by transferring a phosphatidyl group from a second CDP-diacylglycerol to PG. It requires a divalent metal cation cofactor.

References
PMID 15057822, PMID 22673903, PMID 15489334, PMID 15632090